Propanoate metabolism in an organism or community that the file does not name
Subsystem of Skeletal Muscle ['T1(81429)'] (ACabbia/tissueModels-distance), a genome-scale metabolic model of an organism or community that the file does not name. It holds 6 reactions and 16 genes.
The model file names no subsystems; reactions are grouped by the subsystem or pathway that their identifiers have in BiGG, VMH, KEGG or MetaCyc, so a group may be only a fragment of its pathway.

reaction | equation | compartment | EC | gene rule | PMID
2-Hydroxybutyrate:NAD+ oxidoreductase | 2-hydroxybutyric acid + NAD(1-) <-> 2-oxobutanoate + H+ + NADH(2-) | cytoplasm | 1.1.1.27 | HGNC:21481 or HGNC:28335 or HGNC:30866 or (HGNC:6535 and HGNC:6541) or HGNC:6535 or HGNC:6541 or HGNC:6544 | -
Acetoacetyl-CoA:acetate CoA-transferase | acetoacetate + ATP(4-) + coenzyme A(4-) -> acetoacetyl-CoA(4-) + AMP(2-) + diphosphate(3-) | cytoplasm | 6.2.1.16 | HGNC:21298 | -
acetyl-CoA synthase (propionate) | ATP(4-) + coenzyme A(4-) + propionate -> AMP(2-) + propionyl-CoA(4-) + diphosphate(3-) | cytoplasm | 6.2.1.17 | HGNC:15814 or HGNC:21298 | -
Propanoyl-CoA:FAD 2,3-oxidoreductase, mitochondrial | FAD + propionyl-CoA(4-) -> FADH2(2-) + acryloyl-CoA(4-) | mitochondrion | 1.3.8.7 | HGNC:21497 or HGNC:21597 or HGNC:30211 or HGNC:87 or HGNC:89 or HGNC:90 or HGNC:91 | -
3-hydroxypropanoate:NAD+ oxidoreductase beta-Alanine metabolism / Propanoate metabolism EC:1.1.1.59 | 3-hydroxypropionate + NAD(1-) -> H+ + 3-oxopropanoate + NADH(2-) | mitochondrion | 1.1.1.59 | - | -
methylmalonate-semialdehyde dehydrogenase (malonic semialdehyde), mitochondrial | coenzyme A(4-) + 3-oxopropanoate + NAD(1-) -> acetyl-CoA(4-) + CO2 + NADH(2-) | mitochondrion | 1.2.1, 1.2.1.18, 1.2.1.27 | HGNC:7179 | -

Genes: HGNC:21481, HGNC:28335, HGNC:30866, HGNC:6535, HGNC:6541, HGNC:6544, HGNC:21298, HGNC:15814, HGNC:7179, HGNC:21497, HGNC:21597, HGNC:30211, HGNC:87, HGNC:89, HGNC:90, HGNC:91